bin23.fa_assembly.RAST.mdl (vicru93/Community-scale-metabolic-modelling-in-AD): Porphyrin and chlorophyll metabolism
Organism: an organism or community that the file does not name
17 reactions and 3 genes.
The model file names no subsystems; reactions are grouped by the subsystem or pathway that their identifiers have in BiGG, VMH, KEGG or MetaCyc, so a group may be only a fragment of its pathway.

1. (S)-4-Amino-5-oxopentanoate 4,5-aminomutase, EC 5.4.3.8
   5-Aminolevulinate <-> L-Glutamate1-semialdehyde  (cytosol)
   Genes: bin23.fa_assembly.RAST.CDS.1194 and bin23.fa_assembly.RAST.CDS.1194_mRNA

2. 5-aminolevulinate hydro-lyase (adding 5-aminolevulinate and cyclizing; porphobilinogen-forming), EC 4.2.1.24
   2 5-Aminolevulinate -> 2 H2O + H+ + Porphobilinogen  (cytosol)

3. porphobilinogen:(4-[2-carboxyethyl]-3-[carboxymethyl]pyrrol-2-yl)methyltransferase (hydrolysing), EC 2.5.1.61, 4.3.1.8
   4 Porphobilinogen + H2O -> Hydroxymethylbilane + 4 NH3  (cytosol)

4. Hydroxymethylbilane hydro-lyase(cyclizing), EC 4.2.1.75
   Hydroxymethylbilane -> UroporphyrinogenIII + H2O  (cytosol)

5. S-Adenosyl-L-methionine:uroporphyrin-III C-methyltransferase, EC 2.1.1.107
   2 S-Adenosyl-L-methionine + UroporphyrinogenIII -> 2 S-Adenosyl-homocysteine + H+ + Precorrin 2  (cytosol)

6. S-Adenosyl-L-methionine:uroporphyrin-III C-methyltransferase, EC 1.3.1.76
   Precorrin 2 + NAD -> Sirohydrochlorin + NADH + 2 H+  (cytosol)

7. S-Adenosyl-L-methionine:uroporphyrin-III C-methyltransferase, EC 4.99.1.4
   Sirohydrochlorin + Fe2+ -> 2 H+ + Siroheme  (cytosol)

8. Uroporphyrinogen-III carboxy-lyase, EC 4.1.1.37
   4 H+ + UroporphyrinogenIII -> 4 CO2 + CoproporphyrinogenIII  (cytosol)

9. coproporphyrinogen-III:S-adenosyl-L-methionine oxidoreductase(decarboxylating), EC 1.3.98.3, 1.3.99.22
   CoproporphyrinogenIII + 2 S-Adenosyl-L-methionine -> 2 CO2 + 2 L-Methionine + ProtoporphyrinogenIX + 2 5'-Deoxyadenosine  (cytosol)

10. ATP:cobinamide Cobeta-adenosyltransferase, EC 2.5.1.17
   ATP + H+ + Cobinamide -> Triphosphate + Adenosyl cobinamide  (cytosol)

11. Adenosyl cobinamide kinase, EC 2.7.1.156
   Adenosyl cobinamide + ATP -> Adenosyl cobinamide phosphate + ADP + H+  (cytosol)

12. Adenosyl cobinamide phosphate guanyltransferase, EC 2.7.7.62
   GTP + Adenosyl cobinamide phosphate -> Adenosylcobinamide-GDP + PPi + H+  (cytosol)

13. Adenosylcobalamin 5'-phosphate synthase, EC 2.7.8.26
   alpha-Ribazole + Adenosylcobinamide-GDP -> H+ + GMP + Calomide  (cytosol)

14. Nicotinate-nucleotide:dimethylbenzimidazole phospho-D-ribosyltransferase, EC 2.4.2.21
   Nicotinate ribonucleotide + Dimethylbenzimidazole -> H+ + Niacin + alpha-Ribazole 5'-phosphate  (cytosol)

15. alpha-ribazole 5-phosphate phosphatase, EC 3.1.3.73
   alpha-Ribazole 5'-phosphate + H2O -> alpha-Ribazole + Phosphate  (cytosol)

16. protoheme ferro-lyase (protoporphyrin-forming), EC 4.99.1.1
   Protoporphyrin + Fe2+ -> Heme + 2 H+  (cytosol)

17. protoheme IX farnesyltransferase, EC 2.5.1.-
   H2O + Heme + Farnesyldiphosphate -> PPi + H+ + hemeO  (cytosol)
   Genes: bin23.fa_assembly.RAST.CDS.1228